Pathway: DNA replication - Methanosarcina siciliae HI350
KEGG pathway msz03030
Organism: Methanosarcina siciliae HI350 (Prokaryotes > Archaea > Methanobacteriota > Methanosarcina)
Projected from a reference pathway through KEGG orthologs, so not all of it need apply to this organism.
Class: Genetic Information Processing > Replication and repair

## Genes
- MSSIH_2003: hypothetical protein [K02316; EC 2.7.7.101]
- MSSIH_0026: DNA primase [K02316; EC 2.7.7.101]
- MSSIH_1783: Ribonuclease HII [K03470; EC 3.1.26.4]
- MSSIH_0760: Archaeal DNA polymerase I [K02319; EC 2.7.7.7]
- MSSIH_3858: Archaeal DNA polymerase II small subunit [K02323; EC 2.7.7.7]
- MSSIH_3753: Archaeal DNA polymerase II large subunit [K02322; EC 2.7.7.7]
- MSSIH_0568: DNA replication helicase protein MCM [K10726; EC 5.6.2.3]
- MSSIH_1908: DNA replication helicase protein MCM [K10726; EC 5.6.2.3]
- MSSIH_0534: DNA primase small subunit [K02683; EC 2.7.7.102]
- MSSIH_0078: DNA primase large subunit [K18882]
- MSSIH_0021: Replication factor A (ssDNA-binding protein) [K07466]
- MSSIH_0079: DNA polymerase sliding clamp protein PCNA [K04802]
- MSSIH_0108: Replication factor C small subunit [K04801]
- MSSIH_0556: Replication factor C small subunit [K04801]
- MSSIH_2238: Replication factor C large subunit [K04800]
- MSSIH_3274: Flap structure-specific endonuclease [K04799; EC 3.1.-.-]
- MSSIH_2734: ATP-dependent DNA ligase [K10747; EC 6.5.1.1, 6.5.1.6, 6.5.1.7]
